Pathway: Quorum sensing - Halomonas sp. KO116
KEGG pathway hak02024
Organism: Halomonas sp. KO116 (Prokaryotes > Bacteria > other Gammaproteobacteria > Halomonas)
Projected from a reference pathway through KEGG orthologs, so not all of it need apply to this organism.
Class: Cellular Processes > Cellular community - prokaryotes

## Interactions and regulation (reference wiring, genes placed by orthology)
- Key: -> activation, -| inhibition, => induced expression, =| repressed expression, --- binding, -+- dissociation, ..> indirect effect, -/- lost interaction, ... state change.
- KO116_01210 [luxS] is linked to R-THMF (relation type not given)

## Genes
- KO116_00332: GTP cyclohydrolase-2 [K01497; EC 3.5.4.25]
- KO116_03246: GTP cyclohydrolase-2 [K01497; EC 3.5.4.25]
- KO116_02596: phospho-2-dehydro-3-deoxyheptonate aldolase [K01626; EC 2.5.1.54]
- KO116_03768: phospho-2-dehydro-3-deoxyheptonate aldolase [K01626; EC 2.5.1.54]
- KO116_02572: Anthranilate synthase [K01657; EC 4.1.3.27]
- KO116_02573: glutamine amidotransferase of anthranilate synthase [K01658; EC 4.1.3.27]
- KO116_02867: glutamine amidotransferase of anthranilate synthase [K01658; EC 4.1.3.27]
- KO116_00046: o-succinylbenzoate--CoA ligase [K01897; EC 6.2.1.3]
- KO116_01719: Long-chain-fatty-acid--CoA ligase [K01897; EC 6.2.1.3]
- KO116_02119: o-succinylbenzoate--CoA ligase [K01897; EC 6.2.1.3]
- KO116_00245: Monosaccharide-transporting ATPase [K01995]
- KO116_00938: Monosaccharide-transporting ATPase [K01995]
- KO116_02559: Monosaccharide-transporting ATPase [K01995]
- KO116_03894: Monosaccharide-transporting ATPase [K01995]
- KO116_00246: ABC transporter related protein [K01996]
- KO116_00937: Monosaccharide-transporting ATPase [K01996]
- KO116_02558: ABC transporter related protein [K01996]
- KO116_03148: ABC transporter related protein [K01996]
- KO116_03893: ABC transporter related protein [K01996]
- KO116_04200: Monosaccharide-transporting ATPase [K01996]
- KO116_00243: ABC-type transporter, integral membrane subunit [K01997]
- KO116_00940: ABC-type transporter, integral membrane subunit [K01997]
- KO116_02556: ABC-type transporter, integral membrane subunit [K01997]
- KO116_03896: ABC-type transporter, integral membrane subunit [K01997]
- KO116_04201: ABC-type transporter, integral membrane subunit [K01997]
- KO116_00244: ABC-type transporter, integral membrane subunit [K01998]
- KO116_00939: ABC-type transporter, integral membrane subunit [K01998]
- KO116_02555: ABC-type transporter, integral membrane subunit [K01998]
- KO116_03895: ABC-type transporter, integral membrane subunit [K01998]
- KO116_04202: ABC-type transporter, integral membrane subunit [K01998]
- KO116_00228: hypothetical protein [K01999]
- KO116_00242: hypothetical protein [K01999]
- KO116_00941: hypothetical protein [K01999]
- KO116_02557: hypothetical protein [K01999]
- KO116_03897: hypothetical protein [K01999]
- KO116_04203: Extracellular ligand-binding receptor [K01999]
- KO116_01895: oligopeptide/dipeptide ABC transporter, ATPase subunit [K02031]
- KO116_02758: Nickel-transporting ATPase [K02031]
- KO116_03121: ABC transporter related protein [K02031]
- KO116_03638: Nickel-transporting ATPase, Fe(3+)-transporting ATPase [K02031]
- KO116_01894: oligopeptide/dipeptide ABC transporter, ATPase subunit [K02032]
- KO116_01897: ABC-type transporter, integral membrane subunit [K02033]
- KO116_02756: ABC-type transporter, integral membrane subunit [K02033]
- KO116_03119: ABC-type transporter, integral membrane subunit [K02033]
- KO116_03636: ABC-type transporter, integral membrane subunit [K02033]
- KO116_01896: ABC-type transporter, integral membrane subunit [K02034]
- KO116_02757: ABC-type transporter, integral membrane subunit [K02034]
- KO116_03120: ABC-type transporter, integral membrane subunit [K02034]
- KO116_03637: ABC-type transporter, integral membrane subunit [K02034]
- KO116_02755: ABC-type transporter, periplasmic subunit [K02035]
- KO116_03118: ABC-type transporter, periplasmic subunit [K02035]
- KO116_03635: ABC-type transporter, periplasmic subunit [K02035]
- KO116_00060: Polyamine-transporting ATPase [K02052]
- KO116_00527: spermidine/putrescine ABC transporter ATPase subunit [K02052]
- KO116_01534: spermidine/putrescine ABC transporter ATPase subunit [K02052]
- KO116_03532: Polyamine-transporting ATPase [K02052]
- KO116_00062: ABC-type transporter, integral membrane subunit [K02053]
- KO116_00530: ABC-type transporter, integral membrane subunit [K02053]
- KO116_01529: ABC-type transporter, integral membrane subunit [K02053]
- KO116_03531: ABC-type transporter, integral membrane subunit [K02053]
- KO116_03534: ABC-type transporter, integral membrane subunit [K02053]
- KO116_00061: ABC-type transporter, integral membrane subunit [K02054]
- KO116_00529: ABC-type transporter, integral membrane subunit [K02054]
- KO116_01530: ABC-type transporter, integral membrane subunit [K02054]
- KO116_00059: hypothetical protein [K02055]
- KO116_00528: hypothetical protein [K02055]
- KO116_01531: hypothetical protein [K02055]
- KO116_03533: hypothetical protein [K02055]
- KO116_02650: Protein translocase subunit secA [K03070; EC 7.4.2.8]
- KO116_03841: Signal recognition 54 kDa protein [K03106; EC 3.6.5.4]
- KO116_00708: phenazine biosynthesis protein PhzF family [K06998; EC 5.3.3.17]
- KO116_01210: quorum-sensing autoinducer 2 (AI-2), LuxS [K07173; EC 4.4.1.21]
- KO116_00041: integral membrane sensor signal transduction histidine kinase [K07645; EC 2.7.13.3]
- KO116_02468: histidine kinase [K07645; EC 2.7.13.3]
- KO116_02997: integral membrane sensor signal transduction histidine kinase [K07645; EC 2.7.13.3]
- KO116_P100081: histidine kinase [K07645; EC 2.7.13.3]
- KO116_00778: protein of unknown function DUF606 [K09936]
- KO116_00779: protein of unknown function DUF606 [K09936]
- KO116_02990: riboflavin biosynthesis protein RibD [K11752; EC 3.5.4.26, 1.1.1.193]
- KO116_00665: outer membrane efflux protein [K18139]
- KO116_P200012: protein of unknown function DUF4165 [K20276]
- KO116_01590: autoinducer synthesis protein [K22956; EC 2.3.1.184]
